Cholesterol biosynthesis 3 (Kandustch-Russell pathway) in Homo sapiens
Subsystem of model_modified (SysBioChalmers/EnzymeConstrained_humanModels), a genome-scale metabolic model of Homo sapiens. It holds 16 reactions and 8 genes.

reaction | equation | compartment | EC | gene rule | PMID
HMR_1535 | H+ + lanosterol + NADPH -> 24,25-dihydrolanosterol + NADP+ | cytosol | 1.3.1.72 | DHCR24 | -
Sterol 14Alpha-Demethylase | 24,25-dihydrolanosterol + H+ + NADPH + O2 -> 4,4-dimethyl-14alpha-hydroxymethyl-5alpha-cholesta-8-en-3beta-ol + H2O + NADP+ | cytosol | 1.14.13.70 | CYP51A1 | -
Sterol 14Alpha-Demethylase | 4,4-dimethyl-14alpha-hydroxymethyl-5alpha-cholesta-8-en-3beta-ol + H+ + NADPH + O2 -> 4,4-dimethyl-14alpha-formyl-5alpha-cholesta-8-en-3beta-ol + 2 H2O + NADP+ | cytosol | 1.14.13.70 | CYP51A1 | -
Sterol 14Alpha-Demethylase | 4,4-dimethyl-14alpha-formyl-5alpha-cholesta-8-en-3beta-ol + NADPH + O2 -> 4,4-dimethyl-5alpha-cholesta-8,14-dien-3-beta-ol + formate + H2O + NADP+ | cytosol | 1.14.13.70 | CYP51A1 | -
Delta14-Sterol Reductase | 4,4-dimethyl-5alpha-cholesta-8,14-dien-3-beta-ol + H+ + NADPH -> 4,4-dimethyl-5alpha-cholesta-8-en-3-beta-ol + NADP+ | cytosol | 1.3.1.70 | LBR or TM7SF2 | 11111101
Methylsterol Monooxygenase | 4,4-dimethyl-5alpha-cholesta-8-en-3-beta-ol + H+ + NADPH + O2 -> 4alpha-hydroxymethyl-4beta-methyl-5alpha-cholesta-8-en-3beta-ol + H2O + NADP+ | cytosol | 1.14.13.72 | MSMO1 | -
Methylsterol Monooxygenase | 4alpha-hydroxymethyl-4beta-methyl-5alpha-cholesta-8-en-3beta-ol + H+ + NADPH + O2 -> 4alpha-formyl-4beta-methyl-5alpha-cholesta-8-en-3beta-ol + 2 H2O + NADP+ | cytosol | 1.14.13.72 | MSMO1 | -
Methylsterol Monooxygenase | 4alpha-formyl-4beta-methyl-5alpha-cholesta-8-en-3beta-ol + H+ + NADPH + O2 -> 4alpha-carboxy-4beta-methyl-5alpha-cholesta-8-en-3beta-ol + H2O + NADP+ | cytosol | 1.14.13.72 | MSMO1 | -
3Beta-Hydroxysteroid-4Alpha-Carboxylate 3-Dehydrogenase (Decarboxylating) | 4alpha-carboxy-4beta-methyl-5alpha-cholesta-8-en-3beta-ol + NADP+ -> 4alpha-methyl-5alpha-cholesta-8-en-3-one + CO2 + H+ + NADPH | cytosol | 1.1.1.170 | NSDHL | -
3Beta-Hydroxysteroid 3-Dehydrogenase | 4alpha-methyl-5alpha-cholesta-8-en-3-one + H+ + NADPH -> 4alpha-methyl-cholesta-8-enol + NADP+ | cytosol | 1.1.1.270 | HSD17B7 | -
Methylsterol Monooxygenase | 4alpha-methyl-cholesta-8-enol + H+ + NADPH + O2 -> 4alpha-hydroxymethyl-5alpha-cholesta-8-en-3beta-ol + H2O + NADP+ | cytosol | 1.14.13.72 | MSMO1 | -
Methylsterol Monooxygenase | 4alpha-hydroxymethyl-5alpha-cholesta-8-en-3beta-ol + H+ + NADPH + O2 -> 4alpha-formyl-5alpha-cholesta-8-en-3beta-ol + 2 H2O + NADP+ | cytosol | 1.14.13.72 | MSMO1 | -
Methylsterol Monooxygenase | 4alpha-formyl-5alpha-cholesta-8-en-3beta-ol + H+ + NADPH + O2 -> 4alpha-carboxy-5alpha-cholesta-8-en-3beta-ol + H2O + NADP+ | cytosol | 1.14.13.72 | MSMO1 | -
3Beta-Hydroxysteroid-4Alpha-Carboxylate 3-Dehydrogenase (Decarboxylating) | 4alpha-carboxy-5alpha-cholesta-8-en-3beta-ol + NADP+ -> 5alpha-cholesta-8-en-3-one + CO2 + H+ + NADPH | cytosol | 1.1.1.170 | NSDHL | -
3Beta-Hydroxysteroid 3-Dehydrogenase | 5alpha-cholesta-8-en-3-one + H+ + NADPH -> cholestenol + NADP+ | cytosol | 1.1.1.270 | HSD17B7 | -
HMR_1553 | cholestenol -> lathosterol | cytosol | 5.3.3.5 | EBP | 11111101, 12133002, 4475632, 5810070

Genes: DHCR24, CYP51A1, LBR, TM7SF2, MSMO1, NSDHL, HSD17B7, EBP